One subsystem of Brevundimonas-naejangsanensis (paromita98/RECONSTRUCTION-OF-GENOME-SCALE-METABOLIC-MODEL), a genome-scale metabolic model of Brevundimonas naejangsanensis: 57 reactions and 5 genes.

1. 2,5-dioxopentanoate:NADP+ 5-oxidoreductase, EC 1.2.1.26
   H2O + NADP + 2,5-Dioxopentanoate <=> 2 H+ + NADPH + 2-Oxoglutarate  (cytosol)
   Genes: NZ_CP032707_1_1326563_1327969 or NZ_CP032707_1_1634255_1632834 or NZ_CP032707_1_2027115_2025856
   KEGG R00264; MetaNetX MNXR106443

2. Formyl-CoA hydrolase, EC 3.1.2.10
   H2O + Formyl-CoA => 2 H+ + CoA + Formate  (cytosol)
   KEGG R00521; MetaNetX MNXR99473

3. Acetaldehyde:NAD+ oxidoreductase, EC 1.2.1.5
   H2O + NAD + Acetaldehyde => 2 H+ + NADH + Acetate  (cytosol)
   Genes: NZ_CP032707_1_1326563_1327969 or NZ_CP032707_1_1634255_1632834 or NZ_CP032707_1_2027295_2025856
   KEGG R00710; MetaNetX MNXR95749

4. 3-aminopropanal:NAD+ oxidoreductase, EC 1.2.1.5
   2 H+ + NADH + beta-Alanine <=> H2O + NAD + 3-Aminopropanal  (cytosol)
   Genes: NZ_CP032707_1_1326563_1327969 or NZ_CP032707_1_1634255_1632834 or NZ_CP032707_1_2027295_2025856
   KEGG R00904; MetaNetX MNXR95748

5. Butanoate:CoA ligase (AMP-forming), EC 6.2.1.3
   ATP + CoA + Butyrate => PPi + H+ + AMP + Butyryl-CoA  (cytosol)
   KEGG R01176; MetaNetX MNXR106852

6. Palmitate:CoA ligase (AMP-forming), EC 6.2.1.3
   ATP + CoA + Palmitate => PPi + H+ + AMP + Palmitoyl-CoA  (cytosol)
   KEGG R01280; MetaNetX MNXR99153

7. D-Glyceraldehyde:NAD+ oxidoreductase, EC 1.2.1.3, 1.1.1.70
   H2O + NAD + D-Glyceraldehyde => 2 H+ + NADH + Glycerate  (cytosol)
   Genes: NZ_CP032707_1_1326563_1327969 or NZ_CP032707_1_1634255_1632834 or NZ_CP032707_1_2027295_2025856
   KEGG R01752; MetaNetX MNXR100310

8. 4-Aminobutyraldehyde:NAD+ oxidoreductase, EC 1.2.1.3, 1.1.1.70
   H2O + NADP + 4-Aminobutanal => 2 H+ + NADPH + GABA  (cytosol)
   Genes: NZ_CP032707_1_1326563_1327969 or NZ_CP032707_1_1634255_1632834 or NZ_CP032707_1_2027295_2025856
   KEGG R01986; MetaNetX MNXR94991

9. 4-aminobutanal:NAD+ 1-oxidoreductase, EC 1.2.1.3, 1.1.1.70
   H2O + NAD + 4-Aminobutanal => 2 H+ + NADH + GABA  (cytosol)
   Genes: NZ_CP032707_1_1326563_1327969 or NZ_CP032707_1_1634255_1632834 or NZ_CP032707_1_2027295_2025856
   KEGG R02549; MetaNetX MNXR95191

10. Indole-3-acetaldehyde:NAD+ oxidoreductase, EC 1.2.1.3, 1.1.1.70
   H2O + NAD + Indoleacetaldehyde <=> 2 H+ + NADH + Indoleacetate  (cytosol)
   Genes: NZ_CP032707_1_1326563_1327969 or NZ_CP032707_1_1634255_1632834 or NZ_CP032707_1_2027295_2025856
   KEGG R02678; MetaNetX MNXR95744

11. 2-Propyn-1-al:NAD+ oxidoreductase, EC 1.2.1.3, 1.1.1.70
   H2O + NAD + 2-Propyn-1-al <=> 2 H+ + NADH + Propynoate  (cytosol)
   Genes: NZ_CP032707_1_1326563_1327969 or NZ_CP032707_1_1634255_1632834 or NZ_CP032707_1_2027295_2025856
   KEGG R02940; MetaNetX MNXR107839

12. D-Glucuronolactone:NAD+ oxidoreductase, EC 1.2.1.3, 1.1.1.70
   2 H2O + NAD + Glucurone => 3 H+ + NADH + D-Glucarate  (cytosol)
   Genes: NZ_CP032707_1_1326563_1327969 or NZ_CP032707_1_1634255_1632834 or NZ_CP032707_1_2027295_2025856
   KEGG R02957; MetaNetX MNXR95753

13. 4-Trimethylammoniobutanal:NAD+ 1-oxidoreductase, EC 1.2.1.47
   H2O + NAD + 4-Trimethylammoniobutanal <=> 2 H+ + NADH + gamma-butyrobetaine  (cytosol)
   Genes: NZ_CP032707_1_1326563_1327969 or NZ_CP032707_1_1634273_1632831 or NZ_CP032707_1_2027115_2025856
   KEGG R03283; MetaNetX MNXR108074

14. 3,4-Dihydroxyphenylacetaldehyde:NAD+ oxidoreductase, EC 1.2.1.29
   H2O + NAD + Protocatechuatealdehyde <=> 2 H+ + NADH + Homoprotocatechuate  (cytosol)
   Genes: NZ_CP032707_1_1326563_1327969 or NZ_CP032707_1_1634255_1632834 or NZ_CP032707_1_2027295_2025856
   KEGG R03300; MetaNetX MNXR94831

15. (S)-Methylmalonate semialdehyde:NAD+ oxidoreductase, EC 1.2.1.3, 1.1.1.70
   H2O + NAD + 3-Oxo-2-methylpropanoate <=> 2 H+ + NADH + Methylmalonate  (cytosol)
   Genes: NZ_CP032707_1_1326563_1327969 or NZ_CP032707_1_1634255_1632834 or NZ_CP032707_1_2027295_2025856

16. Imidazole acetaldehyde:NAD+ oxidoreductase, EC 1.2.1.3, 1.1.1.70
   H2O + NAD + Imidazole acetaldehyde <=> 2 H+ + NADH + 4-Imidazoleacetate  (cytosol)
   Genes: NZ_CP032707_1_1326563_1327969 or NZ_CP032707_1_1634255_1632834 or NZ_CP032707_1_2027295_2025856
   KEGG R04065; MetaNetX MNXR95745

17. 3alpha,7alpha-Dihydroxy-5beta-cholestan-26-al:NAD+ oxidoreductase, EC 1.2.1.3, 1.1.1.70
   H2O + NAD + 3alpha,7alpha-Dihydroxy-5beta-cholestan-26-al <=> 2 H+ + NADH + 3alpha,7alpha-Dihydroxy-5beta-cholestanate  (cytosol)
   Genes: NZ_CP032707_1_1326563_1327969 or NZ_CP032707_1_1634255_1632834 or NZ_CP032707_1_2027295_2025856
   KEGG R04506; MetaNetX MNXR108934

18. 3,4-Dihydroxymandelaldehyde:NAD+ oxidoreductase, EC 1.2.1.5
   H2O + NAD + 3,4-Dihydroxymandelaldehyde <=> 2 H+ + NADH + Dihydroxymandelic acid  (cytosol)
   Genes: NZ_CP032707_1_1326563_1327969 or NZ_CP032707_1_1634255_1632834 or NZ_CP032707_1_2027295_2025856
   KEGG R04882; MetaNetX MNXR109188

19. 3-Methoxy-4-hydroxyphenylglycolaldehyde:NAD+ oxidoreductase, EC 1.2.1.5
   H2O + NAD + 3-Methoxy-4-hydroxyphenylglycolaldehyde <=> 2 H+ + NADH + Vanillylmandelic acid  (cytosol)
   Genes: NZ_CP032707_1_1326563_1327969 or NZ_CP032707_1_1634255_1632834 or NZ_CP032707_1_2027295_2025856
   KEGG R04891; MetaNetX MNXR109196

20. 5-Hydroxyindoleacetaldehyde:NAD+ oxidoreductase, EC 1.2.1.3, 1.1.1.70
   H2O + NAD + 5-Hydroxyindoleacetaldehyde <=> 2 H+ + NADH + 5-Hydroxyindoleacetate  (cytosol)
   Genes: NZ_CP032707_1_1326563_1327969 or NZ_CP032707_1_1634255_1632834 or NZ_CP032707_1_2027295_2025856
   KEGG R04903; MetaNetX MNXR109205

21. N4-Acetylaminobutanal:NAD+ oxidoreductase, EC 1.2.1.3, 1.1.1.70
   H2O + NAD + N4-Acetylaminobutanal <=> 2 H+ + NADH + 4-Acetamidobutanoate  (cytosol)
   Genes: NZ_CP032707_1_1326563_1327969 or NZ_CP032707_1_1634255_1632834 or NZ_CP032707_1_2027295_2025856
   KEGG R05050; MetaNetX MNXR101805

22. Chloroacetaldehyde:NAD+ oxidoreductase, EC 1.2.1.3, 1.1.1.70
   H2O + NAD + 2-Chloroethanal <=> 2 H+ + NADH + Chloroacetic acid  (cytosol)
   Genes: NZ_CP032707_1_1326563_1327969 or NZ_CP032707_1_1634255_1632834 or NZ_CP032707_1_2027295_2025856
   KEGG R05286; MetaNetX MNXR109457

23. Aldehyde:NAD+ oxidoreductase, EC 1.2.1.3, 1.1.1.70
   H2O + NAD + Perillaldehyde <=> 2 H+ + NADH + Perillic acid  (cytosol)
   Genes: NZ_CP032707_1_1326563_1327969 or NZ_CP032707_1_1634255_1632834 or NZ_CP032707_1_2027295_2025856
   KEGG R06366; MetaNetX MNXR110183

24. FACOAL140(ISO), EC 6.2.1.3
   ATP + CoA + fa1 => PPi + AMP + fa1coa  (cytosol)

25. FACOAL150(anteiso), EC 6.2.1.3
   ATP + CoA + fa4 => PPi + AMP + fa4coa  (cytosol)

26. FACOAL150(ISO), EC 6.2.1.3
   ATP + CoA + fa3 => PPi + AMP + fa3coa  (cytosol)

27. FACOAL160(ISO), EC 6.2.1.3
   ATP + CoA + fa6 => PPi + AMP + fa6coa  (cytosol)

28. FACOAL170(anteiso), EC 6.2.1.3
   ATP + CoA + fa12 => PPi + AMP + fa12coa  (cytosol)

29. FACOAL170(ISO), EC 6.2.1.3
   ATP + CoA + fa11 => PPi + AMP + fa11coa  (cytosol)

30. acyl-coenzyme A ligase, EC 6.2.1.3
   ATP + CoA + Myristic acid => PPi + H+ + AMP + Myristoyl-CoA  (cytosol)

31. fatty-acid-CoA ligase (decanoate transport via vectoral Co-A coupling), EC 6.2.1.3
   ATP [cytosol] + CoA [cytosol] + H+ [extracellular space] + Decanoate [extracellular space] => PPi [cytosol] + 2 H+ [cytosol] + AMP [cytosol] + Decanoyl-CoA [cytosol]

32. fatty-acid-CoA ligase (dodecanoate transport via vectoral Co-A coupling), EC 6.2.1.3
   ATP [cytosol] + CoA [cytosol] + H+ [extracellular space] + ddca [extracellular space] => PPi [cytosol] + 2 H+ [cytosol] + AMP [cytosol] + Lauroyl-CoA [cytosol]

33. fatty-acid-CoA ligase (tetradecanoate transport via vectoral Co-A coupling), EC 6.2.1.3
   ATP [cytosol] + CoA [cytosol] + H+ [extracellular space] + Myristic acid [extracellular space] => PPi [cytosol] + 2 H+ [cytosol] + AMP [cytosol] + Myristoyl-CoA [cytosol]

34. fatty-acid-CoA ligase (tetradecenoate transport via vectoral Co-A coupling), EC 6.2.1.3
   ATP [cytosol] + CoA [cytosol] + H+ [extracellular space] + tetradecenoate [extracellular space] => PPi [cytosol] + H+ [cytosol] + AMP [cytosol] + Tetradecenoyl-CoA [cytosol]

35. fatty-acid-CoA ligase (hexadecanoate transport via vectoral Co-A coupling), EC 6.2.1.3
   ATP [cytosol] + CoA [cytosol] + H+ [extracellular space] + Palmitate [extracellular space] => PPi [cytosol] + 2 H+ [cytosol] + AMP [cytosol] + Palmitoyl-CoA [cytosol]

36. fatty-acid-CoA ligase (hexadecenoate transport via vectoral Co-A coupling), EC 6.2.1.3
   ATP [cytosol] + CoA [cytosol] + H+ [extracellular space] + hexadecenoate [extracellular space] => PPi [cytosol] + H+ [cytosol] + AMP [cytosol] + Hexadecenoyl-CoA [cytosol]

37. fatty-acid-CoA ligase (octadecanoate transport via vectoral Co-A coupling), EC 6.2.1.3
   ATP [cytosol] + CoA [cytosol] + H+ [extracellular space] + ocdca [extracellular space] => PPi [cytosol] + 2 H+ [cytosol] + AMP [cytosol] + strcoa [cytosol]

38. fatty-acid-CoA ligase (octadecenoate transport via vectoral Co-A coupling), EC 6.2.1.3
   ATP [cytosol] + CoA [cytosol] + H+ [extracellular space] + octadecenoate [extracellular space] => PPi [cytosol] + H+ [cytosol] + AMP [cytosol] + Octadecenoyl-CoA [cytosol]

39. fatty-acid-CoA ligase (hexanoate transport via vectoral Co-A coupling), EC 6.2.1.3
   ATP [cytosol] + CoA [cytosol] + H+ [extracellular space] + Hexanoate [extracellular space] => PPi [cytosol] + 2 H+ [cytosol] + AMP [cytosol] + Hexanoyl-CoA [cytosol]

40. fatty-acid-CoA ligase (octanoate transport via vectoral Co-A coupling), EC 6.2.1.3
   ATP [cytosol] + CoA [cytosol] + H+ [extracellular space] + octanoate [extracellular space] => PPi [cytosol] + 2 H+ [cytosol] + AMP [cytosol] + Octanoyl-CoA [cytosol]

41. fatty-acid--CoA ligase (octadecynoate), EC 6.2.1.3
   ATP + CoA + octadecynoate => PPi + AMP + Octadecynoyl-CoA  (cytosol)

42. acyl-coenzyme A ligase, EC 6.2.1.3
   ATP + CoA + ocdca => PPi + H+ + AMP + strcoa  (cytosol)
   MetaNetX MNXR99164

43. acyl-coenzyme A ligase, EC 6.2.1.3
   ATP + CoA + ddca => PPi + H+ + AMP + Lauroyl-CoA  (cytosol)
   MetaNetX MNXR120051

44. fatty-acid--CoA ligase (decanoate), peroxisomal, EC 6.2.1.3
   ATP + CoA + Decanoate => PPi + H+ + AMP + Decanoyl-CoA  (cytosol)
   MetaNetX MNXR118203

45. 1-octanal dehydrogenase (NAD+), EC 1.2.1.3, 1.1.1.70
   H2O + NAD + octanal <=> 2 H+ + NADH + octanoate  (cytosol)
   Genes: NZ_CP032707_1_1326563_1327969 or NZ_CP032707_1_1634255_1632834 or NZ_CP032707_1_2027295_2025856
   MetaNetX MNXR95760

46. octanoyl-CoA ligase, EC 6.2.1.3
   ATP + CoA + octanoate => PPi + H+ + AMP + Octanoyl-CoA  (cytosol)
   MetaNetX MNXR99205

47. fatty aldehyde dehydrogenase, EC 1.2.1.3, 1.1.1.70
   H2O + NAD + 1-Octanal <=> 2 H+ + NADH + octanoate  (cytosol)
   Genes: NZ_CP032707_1_1326563_1327969 or NZ_CP032707_1_1634255_1632834 or NZ_CP032707_1_2027295_2025856

48. fatty-acid--CoA ligase (Iso-C16:1), EC 6.2.1.3
   ATP + CoA + Fatty acid (Iso-C16:1) <=> PPi + H+ + AMP + Iso-C16:1 CoA  (cytosol)

49. fatty-acid--CoA ligase (anteiso-C17:1), EC 6.2.1.3
   ATP + CoA + Fatty acid (Anteiso-C17:1) <=> PPi + H+ + AMP + Anteiso-C17:1 CoA  (cytosol)

50. fatty-acid--CoA ligase (Iso-C17:1), EC 6.2.1.3
   ATP + CoA + Fatty acid (Iso-C17:1) <=> PPi + H+ + AMP + Iso-C17:1 CoA  (cytosol)

51. fatty-acid--CoA ligase (Iso-C14:0), EC 6.2.1.3
   ATP + CoA + fa1 => PPi + AMP + Iso-C14:0 CoA  (cytosol)

52. fatty-acid--CoA ligase (anteiso-C15:0), EC 6.2.1.3
   ATP + CoA + fa4 => PPi + AMP + Anteiso-C15:0 CoA  (cytosol)

53. fatty-acid--CoA ligase (Iso-C15:0), EC 6.2.1.3
   ATP + CoA + fa3 => PPi + AMP + Iso-C15:0 CoA  (cytosol)

54. fatty-acid--CoA ligase (Iso-C16:0), EC 6.2.1.3
   ATP + CoA + fa6 => PPi + AMP + Iso-C16:0 CoA  (cytosol)

55. fatty-acid--CoA ligase (Iso-C17:0), EC 6.2.1.3
   ATP + CoA + fa11 => PPi + AMP + Iso-C17:0 CoA  (cytosol)

56. acyl coa transferase (c18:1(c9)), EC 6.2.1.3
   ATP + CoA + Oleate => PPi + H+ + AMP + cis-octadec-9-enoyl-coa  (cytosol)
   MetaNetX MNXR122919

57. 3-Butyn-1-al:NAD+ oxidoreductase, EC 1.2.1.3, 1.1.1.70
   H2O + NAD + 3-Butyn-1-al <=> 2 H+ + NADH + 3-Butynoate  (cytosol)
   Genes: NZ_CP032707_1_1326563_1327969 or NZ_CP032707_1_1634255_1632834 or NZ_CP032707_1_2027295_2025856

Subsystem: ceramide degradation by alpha-oxidation